Organism: Saccharomyces cerevisiae S288C
Source: YMDB

## Reactions of these enzymes among the pathway's metabolites
1. PA(10:0/15:1(9Z)) + Hydrogen Ion + Cytidine triphosphate => Pyrophosphate + CDP-DG(10:0/15:1(9Z)); enzyme: Phosphatidate cytidylyltransferase (CDS1), Phosphatidate cytidylyltransferase, mitochondrial (TAM41)
2. CDP-DG(10:0/15:1(9Z)) + Glycerol 3-phosphate => PGP(16:0/16:0) + Hydrogen Ion + Cytidine monophosphate; enzyme: CDP-diacylglycerol--glycerol-3-phosphate 3-phosphatidyltransferase (PGS1)
3. PGP(16:0/16:0) + water => phosphate + PG(16:0/16:0); enzyme: Phosphatidylglycerophosphatase GEP4, mitochondrial (GEP4)
4. PG(16:0/16:0) + CDP-DG(15:1(9Z)/28:1(9Z)) => Cytidine monophosphate + Hydrogen Ion + CL(10:0/15:1(9Z)/15:1(9Z)/28:1(9Z)); enzyme: Cardiolipin synthase (CRD1)
5. CL(10:0/15:1(9Z)/15:1(9Z)/28:1(9Z)) => 1-MLCL(0:0/10:0/15:1(9Z)/15:1(9Z)); enzyme: Cld1p (N1P9W4)
6. 2-MLCL(10:0/15:1(9Z)/15:1(9Z)/0:0) => CL(10:0/15:1(9Z)/15:1(9Z)/28:1(9Z)); enzyme: Taz1p (N1NWI7)

## Proteins
Probable 1-acyl-sn-glycerol-3-phosphate acyltransferase (SLC1, YDL052C, P33333); Glycerol-3-phosphate O-acyltransferase 1 (GPT1, YBL011W, P32784); Glycerol-3-phosphate O-acyltransferase 2 (GPT2, YKR067W, P36148); Lysophospholipid acyltransferase (ALE1, YOR175C, Q08548); CDP-diacylglycerol--glycerol-3-phosphate 3-phosphatidyltransferase (PGS1, YCL004W, P25578); Phosphatidate cytidylyltransferase (CDS1, YBR029C, P38221); Cardiolipin synthase (CRD1, YDL142C, Q07560); Lipase 5 (TGL5, YOR081C, Q12043); Lipase 4 (TGL4, YKR089C, P36165); Phosphatidylglycerophosphatase GEP4, mitochondrial (GEP4, YHR100C, P38812); Taz1p (N1NWI7); Cld1p (N1P9W4); Mitochondrial distribution and morphology protein 35 (MDM35, YKL053C-A, O60200); Mitochondrial distribution and morphology protein 10 (MDM10, YAL010C, P18409); Maintenance of mitochondrial morphology protein 1 (MMM1, YLL006W, P41800); Mitochondrial distribution and morphology protein 34 (MDM34, YGL219C, P53083); Phosphatidate cytidylyltransferase, mitochondrial (TAM41, YGR046W, P53230); Protein UPS1, mitochondrial (UPS1, YLR193C, Q05776); Lysophosphatidic acid:oleoyl-CoA acyltransferase 1 (LOA1, YPR139C, Q06508); Mitochondrial distribution and morphology protein 12 (MDM12, YOL009C, Q92328)

## Metabolites
Coenzyme A; Glycerol 3-phosphate; Pyrophosphate; LPA(16:0/0:0); Cytidine triphosphate; Palmityl-CoA; Dihydroxyacetone phosphate; Cytidine monophosphate; NADPH; NADP; hexadec-2-enoyl-CoA; palmitoyl-CoA; hydron; water; phosphate; PA(16:0/16:1(9Z)); CL(10:0/15:1(9Z)/15:1(9Z)/28:1(9Z)); 1-MLCL(0:0/10:0/15:1(9Z)/15:1(9Z)); 2-MLCL(10:0/15:1(9Z)/15:1(9Z)/0:0); CDP-DG(10:0/15:1(9Z)); CDP-DG(15:1(9Z)/28:1(9Z)); PA(10:0/15:1(9Z)); PGP(16:0/16:0); PG(16:0/16:0); Glycerone phosphate

Pathway: Cardiolipin Biosynthesis CL(10:0/15:1(9Z)/15:1(9Z)/28:1(9Z)) (PW005062)